Geraniol degradation in Lactiplantibacillus plantarum
Subsystem of Lactobacillus plantarum strain Lp510 (Tjmoutinho/Lactobacillus), a genome-scale metabolic model of Lactiplantibacillus plantarum. It holds 4 reactions and 2 genes.
The model file names no subsystems; reactions are grouped by the subsystem or pathway that their identifiers have in BiGG, VMH, KEGG or MetaCyc, so a group may be only a fragment of its pathway.

1. rxn07875, EC 1.2.1.-, 1.2.1.86
   H2O + NAD + Geranial <=> NADH + 2 H+ + Geranic acid  (cytosol)
   Genes: 1590_._587_._peg_._1704

2. 3-hydroxy-3-(4-methylpent-3-en-1-yl)glutaryl-CoA acetate-lyase (7-methyl-3-oxooct-6-enoyl-CoA-forming), EC 4.1.3.26, 4.1.3.4
   3-Hydroxy-3-(4-methylpent-3-en-1-yl)glutaryl-CoA <=> Acetate + 7-Methyl-3-oxo-6-octenoyl-CoA  (cytosol)
   Genes: 1590_._587_._peg_._2567

3. rxn07876, EC 1.2.1.-
   H2O + NAD + (R)-(+)-Citronellal <=> NADH + 2 H+ + Citronellate  (cytosol)
   Genes: 1590_._587_._peg_._1704

4. rxn07885, EC 1.2.1.-
   H2O + NAD + (S)-(-)-Citronellal <=> NADH + 2 H+ + Citronellate  (cytosol)
   Genes: 1590_._587_._peg_._1704